Lysine biosynthesis in an organism or community that the file does not name
Subsystem of GCF_964063385.1_Latilactobacillus_curvatus_J116_protein_gapfilled_noO2_appliedMedium (Shinzen31/content), a genome-scale metabolic model of an organism or community that the file does not name. It holds 3 reactions and 2 genes.
The model file names no subsystems; reactions are grouped by the subsystem or pathway that their identifiers have in BiGG, VMH, KEGG or MetaCyc, so a group may be only a fragment of its pathway.

1. rxn03012 (rxn03012_c0), EC 3.5.99.-
   L-2-Amino-6-oxopimelate → tetrahydrodipicolinate + H2O + H+  (cytosol)

2. UDP-N-acetylmuramoyl-L-alanyl-D-glutamyl-meso-2,6-diaminoheptanedioate:D-alanyl-D-alanine ligase(ADP-forming) (rxn03164_c0), EC 6.3.2.10, 6.3.2.15
   UDP-N-acetylmuramoyl-L-alanyl-D-gamma-glutamyl-meso-2-6-diaminopimelate + ATP + Ala-Ala → ADP + Phosphate + H+ + UDP-N-acetylmuramoyl-L-alanyl-D-glutamyl-6-carboxy-L-lysyl-D-alanyl- D-alanine  (cytosol)
   Genes: WP_076786590.1

3. N-Succinyl-LL-2,6-diaminoheptanedioate amidohydrolase (rxn01973_c0), EC 3.5.1.18
   N-Succinyl-L-2,6-diaminopimelate + H2O ⇌ Succinate + LL-2,6-Diaminopimelate  (cytosol)
   Genes: WP_240327175.1

Genes: WP_076786590.1, WP_240327175.1